iCW773_exchangefunction_psilocybin (27410/group-assignment-2021-Group-13-Psilocybin-production-in-Corynebacterium-glutamicum): Transport
Organism: Corynebacterium glutamicum ATCC 13032
14 reactions and 1 gene.
The model file names no subsystems; reactions are grouped by the subsystem or pathway that their identifiers have in BiGG, VMH, KEGG or MetaCyc, so a group may be only a fragment of its pathway.

1. PTS system, sucrose_Specific IIA component
   H2O [cytosol] + Sucrose [extracellular space] -> D_Fructose 6-phosphate [cytosol] + D_Glucose 6-phosphate [cytosol]
   Genes: cg3365 Closed in the default model.

2. adenosine transport in via proton symport, reversible
   Adenosine [cytosol] + H+ [cytosol] -> Adenosine [extracellular space] + H+ [extracellular space]

3. biotin-carboxyL_carrier-protein:carbon_Dioxide ligase (ADP-forming)
   ATP [cytosol] + Holo-[carboxylase] [extracellular space] + Bicarbonate [cytosol] -> ADP [cytosol] + Carboxybiotin-carboxyL_carrier protein [cytosol] + H+ [cytosol] + Phosphate [cytosol] Closed in the default model.

4. inosine transport in via proton symport, reversible
   H+ [extracellular space] + Inosine [extracellular space] <-> H+ [cytosol] + Inosine [cytosol]

5. L_proline transport out via proton antiport
   H+ [extracellular space] + L_Proline [cytosol] -> H+ [cytosol] + L_Proline [extracellular space]

6. L_trp transport via ABC system
   ATP [cytosol] + H2O [cytosol] + L_Tryptophan [extracellular space] -> ADP [cytosol] + H+ [cytosol] + Phosphate [cytosol] + L_Tryptophan [cytosol]

7. phospho_L_tyrosine phosphatase
   ATP [cytosol] + H2O [cytosol] + L_Tyrosine [extracellular space] -> ADP [cytosol] + H+ [cytosol] + Phosphate [cytosol] + L_Tyrosine [cytosol]

8. psitpp
   Psilocybin [cytosol] + H+ [cytosol] -> Psilocybin_e [extracellular space] + Phosphate [cytosol]

9. BIOTIN_t
   ATP [cytosol] + Biotin [extracellular space] + H2O [cytosol] -> ADP [cytosol] + Biotin [cytosol] + H+ [cytosol] + Phosphate [cytosol]

10. Zinc (Zn+2) ABC transporter, efflux
   ATP [cytosol] + Biotin [cytosol] + H2O [cytosol] -> ADP [cytosol] + Biotin [extracellular space] + H+ [cytosol] + Phosphate [cytosol]

11. zinc transport in via permease (no H+)
   Biotin [extracellular space] -> Biotin [cytosol]

12. zinc (Zn+2) transport out via proton antiport
   Biotin [cytosol] + H+ [extracellular space] -> Biotin [extracellular space] + H+ [cytosol]

13. L_ser transport via ABC system
   ATP [cytosol] + H2O [cytosol] + L_Serine [extracellular space] -> ADP [cytosol] + H+ [cytosol] + Phosphate [cytosol] + L_Serine [cytosol]

14. L_ser transport out via proton antiport
   H+ [extracellular space] + L_Serine [cytosol] -> H+ [cytosol] + L_Serine [extracellular space]